One subsystem of KBase model GCF_000190535.1, a genome-scale metabolic model of Odoribacter splanchnicus DSM 20712: 8 reactions and 7 genes.
The model file names no subsystems; reactions are grouped by the subsystem or pathway that their identifiers have in BiGG, VMH, KEGG or MetaCyc, so a group may be only a fragment of its pathway.

- H2O + 5-Methylthioadenosine <=> Adenine + 5-Methylthio-D-ribose in the cytosol. Methylthioadenosine methylthioribohydrolase (EC 3.2.2.16, 3.2.2.9), encoded by ODOSP_RS00700.
- H2O + S-Adenosyl-homocysteine <=> Adenine + S-Ribosylhomocysteine in the cytosol. S-Adenosyl-L-homocysteine homocysteinylribohydrolase (EC 3.2.2.9), encoded by ODOSP_RS00700.
- methylthioribose-1-phosphate <=> methylthioribulose-1-phosphate in the cytosol. 5-Methylthio-5-deoxy-D-ribose-1-phosphate ketol-isomerase (EC 5.3.1.23), encoded by ODOSP_RS11115.
- H2O + L-Cysteine <=> NH3 + Pyruvate + H+ + H2S in the cytosol. L-Cysteine hydrogen-sulfide-lyase (deaminating; pyruvate-forming) (EC 4.1.99.1, 4.4.1.1, 4.4.1.28), encoded by ODOSP_RS06900.
- H2O + S-Adenosyl-homocysteine <=> Homocysteine + Adenosine in the cytosol. S-Adenosyl-L-homocysteine hydrolase (EC 3.3.1.1), encoded by ODOSP_RS07090.
- Homocysteine + 5-Methyltetrahydrofolate <=> L-Methionine + Tetrahydrofolate in the cytosol. 5-Methyltetrahydrofolate:L-homocysteine S-methyltransferase (EC 2.1.1.13), encoded by ODOSP_RS17215.
- H2O + ATP + L-Methionine => Phosphate + PPi + S-Adenosyl-L-methionine + H+ in the cytosol. ATP:L-methionine S-adenosyltransferase (EC 2.5.1.6), encoded by ODOSP_RS11105.
- H2O + L-Methionine + trdox <=> L-Methionine S-oxide + trdrd in the cytosol. L-methionine:oxidized-thioredoxin S-oxidoreductase (EC 1.8.4.13, 1.8.4.14), encoded by ODOSP_RS01565.

Subsystem: Cysteine and methionine metabolism